One subsystem of AGORA2 Staphylococcus aureus subsp aureus 132, a genome-scale metabolic model of Staphylococcus aureus subsp aureus 132, version 2.01: 8 reactions and 9 genes.

1. L-alanine dehydrogenase, EC 1.4.1.1
   L-alanine + H2O + NAD+ -> H+ + NADH + Ammonium + Pyruvate  (cytosol)
   Genes: 644279.4.1529.peg or 644279.4.1854.peg

2. Alanine Racemase, EC 5.1.1.1
   L-alanine <-> D-alanine  (cytosol)
   Genes: 644279.4.2214.peg

3. D-alanine--D-alanine ligase (EC 6.3.2.4)
   2 D-alanine + ATP -> ADP + D-Alanyl-D-alanine + H+ + phosphate  (cytosol)

4. Argininosuccinate Lyase, EC 4.3.2.1
   N(omega)-(L-Arginino)succinate <-> L-arginine + Fumarate  (cytosol)
   Genes: 644279.4.2060_25.peg or 644279.4.964_26.peg

5. Argininosuccinate Synthase, EC 6.3.4.5
   L-aspartate + ATP + L-citrulline -> AMP + N(omega)-(L-Arginino)succinate + H+ + Diphosphate  (cytosol)
   Genes: 644279.4.965_23.peg

6. Asparagine Synthase (Glutamine-Hydrolysing), EC 6.3.5.4
   L-aspartate + ATP + L-glutamine + H2O -> AMP + L-asparagine + L-glutamate + H+ + Diphosphate  (cytosol)

7. L-Asparagine Amidohydrolase / Cyanoamino Acid Metabolism / Nitrogen Metabolism Ec:3.5.1.1 Ec:3.5.1.38
   L-asparagine + H2O -> L-aspartate + Ammonium  (cytosol)
   Genes: 644279.4.1569_15.peg

8. Aspartate Transaminase, EC 2.6.1.1
   2-Oxoglutarate + L-aspartate <-> L-glutamate + Oxaloacetate  (cytosol)
   Genes: 644279.4.174.peg or 644279.4.2090.peg

Subsystem: Alanine and aspartate metabolism